One subsystem of 486.36 (emmamglass/PATHGENN), a genome-scale metabolic model of Neisseria lactamica: 7 reactions and 1 gene.
The model file names no subsystems; reactions are grouped by the subsystem or pathway that their identifiers have in BiGG, VMH, KEGG or MetaCyc, so a group may be only a fragment of its pathway.
Identifiers like dex:HWD60_13890 are KEGG genes, often of other species, which seem to stand in for this genome's matching genes.

- (S)-Hydroxyoctanoyl-CoA <=> H2O + (2E)-Octenoyl-CoA in the cytosol. Enoyl-Coa Hydratase (C8:0) (EC 4.2.1.17, 4.2.1.74), encoded by dex:HWD60_13890.
- (S)-Hydroxyhexanoyl-CoA <=> H2O + (2E)-Hexenoyl-CoA in the cytosol. Enoyl-Coa Hydratase (C6:0) (EC 4.2.1.-, 4.2.1.17, 4.2.1.74), encoded by dex:HWD60_13890.
- (S)-3-Hydroxytetradecanoyl-CoA <=> H2O + (2E)-Tetradecenoyl-CoA in the cytosol. Enoyl-Coa Hydratase (C14:0) (EC 4.2.1.17, 4.2.1.74), encoded by dex:HWD60_13890.
- (S)-3-Hydroxydodecanoyl-CoA <=> H2O + (2E)-Dodecenoyl-CoA in the cytosol. Enoyl-Coa Hydratase (C12:0) (EC 4.2.1.17, 4.2.1.74), encoded by dex:HWD60_13890.
- (S)-Hydroxydecanoyl-CoA <=> H2O + (2E)-Decenoyl-CoA in the cytosol. Enoyl-Coa Hydratase (C10:0) (EC 4.2.1.17, 4.2.1.74), encoded by dex:HWD60_13890.
- (S)-3-Hydroxyacyl-CoA <=> trans-2-Enoyl-CoA + H2O in the cytosol. (3S)-3-Hydroxyacyl-CoA hydro-lyase (EC 4.2.1.-, 4.2.1.134, 4.2.1.17), encoded by dex:HWD60_13890.
- (S)-3-Hydroxyhexadecanoyl-CoA <=> H2O + (2E)-Hexadecenoyl-CoA in the cytosol. Enoyl-Coa Hydratase (C16:0) (EC 4.2.1.17, 4.2.1.74), encoded by dex:HWD60_13890.

Subsystem: Fatty acid elongation